Pyruvate metabolism in Lactobacillus crispatus
Subsystem of Lactobacillus crispatus strain VMC6 (Tjmoutinho/Lactobacillus), a genome-scale metabolic model of Lactobacillus crispatus. It holds 8 reactions and 8 genes.
The model file names no subsystems; reactions are grouped by the subsystem or pathway that their identifiers have in BiGG, VMH, KEGG or MetaCyc, so a group may be only a fragment of its pathway.

reaction | equation | compartment | EC | gene rule | PMID
rxn00146_c: (R)-Lactate:ferricytochrome-c 2-oxidoreductase | 2 Cytochrome c3+ + D-Lactate <=> Pyruvate + 2 H+ + 2 Cytochrome c2+ | cytosol | 1.1.2.4 | 47770_._30_._peg_._345 | -
rxn00152_c: Pyruvate:oxygen 2-oxidoreductase (phosphorylating) | O2 + Phosphate + Pyruvate + H+ => CO2 + H2O2 + Acetylphosphate | cytosol | 1.2.3.3 | 47770_._30_._peg_._448 | -
rxn00147_c: ATP:pyruvate,water phosphotransferase | H2O + ATP + Pyruvate => Phosphate + AMP + Phosphoenolpyruvate + 3 H+ | cytosol | 2.7.9.2 | 47770_._30_._peg_._563 | -
rxn00251_c: phosphate:oxaloacetate carboxy-lyase (adding phosphate;phosphoenolpyruvate-forming) | Phosphate + Oxaloacetate + H+ <=> H2O + CO2 + Phosphoenolpyruvate | cytosol | 4.1.1.31 | 47770_._30_._peg_._2006 | -
rxn00500_c: (R)-Lactate:NAD+ oxidoreductase | NAD + D-Lactate <=> NADH + Pyruvate + H+ | cytosol | 1.1.1.28 | 47770_._30_._peg_._345 or 47770_._30_._peg_._345 | -
rxn00145_c: (S)-Lactate:ferricytochrome-c 2-oxidoreductase | 2 Cytochrome c3+ + L-Lactate <=> Pyruvate + 2 H+ + 2 Cytochrome c2+ | cytosol | 1.1.2.3 | 47770_._30_._peg_._2157 or 47770_._30_._peg_._276 or 47770_._30_._peg_._324 | -
rxn00162_c: oxaloacetate carboxy-lyase (pyruvate-forming) | Oxaloacetate + H+ => CO2 + Pyruvate | cytosol | 1.1.1.38, 1.1.1.40, 4.1.1.112 | 47770_._30_._peg_._1605 | -
rxn00150_c: 2-Oxopropanal:NADP+ oxidoreductase | H2O + NADP + 2-Oxopropanal => NADPH + Pyruvate + 2 H+ | cytosol | 1.2.1.49 | - | -

Genes: 47770_._30_._peg_._448, 47770_._30_._peg_._345, 47770_._30_._peg_._563, 47770_._30_._peg_._2006, 47770_._30_._peg_._1605, 47770_._30_._peg_._2157, 47770_._30_._peg_._276, 47770_._30_._peg_._324